reduced_model_S20 (LewisLabUCSD/iCHO3K): UNASSIGNED
Organism: an organism or community that the file does not name
108 reactions and 509 genes.

reaction | equation | compartment | EC | gene rule | PMID
TSCTS: thiosulfate cyanide transsulfurase | H+ + thiosulfate + hydrogen cyanide <-> sulfurous acid + thiocyanate | mitochondrion | - | Tst | -
CYANSTm: Cyanide sulfurtransferase, mitochondrial | thiosulfate + hydrogen cyanide <-> H+ + sulfite + thiocyanate | mitochondrion | 2.8.1.1 | Tst | -
r0082: oxalosuccinate carboxy-lyase | H+ + oxalatosuccinate(3-) <-> 2-oxoglutarate + co2 | cytosol | 1.1.1.42 | Idh1 or LOC100761102 | -
r0383: Pyruvate dehydrogenase (lipoamide) | pyruvate + H+ + lipoamide c8h15nos2 -> co2 + s-acetyldihydrolipoamide | mitochondrion | 1.2.4.1 | Pdhx and (Pdha1 or LOC100772790) and Pdhb | -
r0555: Pyruvate dehydrogenase (dihydrolipoamide acetyltransferase) | CoA + s-acetyldihydrolipoamide -> acetyl-coa + dihydrolipoamide c8h17nos2 | mitochondrion | 2.3.1.12, 2.3.1.168 | Dlat | -
r0556: Oxoglutarate dehydrogenase (dihydrolipoamide S-succinyltransferase) | succinyl-coa + dihydrolipoamide c8h17nos2 <-> CoA + s-succinyldihydrolipoamide | mitochondrion | 2.3.1.61 | Dlst | -
r0425: isocitrate dehydrogenase (NAD) | NAD+ + isocitrate <-> H+ + NADH + oxalatosuccinate(3-) | mitochondrion | - | Idh3a and Idh3b and Idh3g | -
r0083: oxalosuccinate carboxy-lyase (mitochondrial) | H+ + oxalatosuccinate(3-) <-> 2-oxoglutarate + co2 | mitochondrion | 1.1.1.42 | Idh2 or LOC100764431 | -
r0384: 2-oxoglutarate:[dihydrolipoyllysine-residue succinyltransferase]-lipoyllysine 2-oxidoreductase (decarboxylating, acceptor-succinylating) EC:1.2.4.2 | H+ + 2-oxoglutarate + lipoamide c8h15nos2 -> co2 + s-succinyldihydrolipoamide | mitochondrion | 1.2.4.2 | Ogdh | -
r0423: Isocitrate:NADP+ oxidoreductase (decarboxylating) Citrate cycle (TCA cycle) EC:1.1.1.42 | NADP+ + isocitrate <-> H+ + NADPH + oxalatosuccinate(3-) | mitochondrion | 1.1.1.42 | Idh1 or Idh2 | -
r1109: Citrate oxaloacetate-lyase ((pro-3S)-CH2COO- -->acetate) Citrate cycle (TCA cycle) EC:4.1.3.6 | citrate -> oxaloacetate + acetate | mitochondrion | 4.1.3.6 | Clybl | -
r0246: Glyceraldehyde oxidoreductase (NADP), mitochondrial | NADP+ + glycerol -> H+ + NADPH + d-glyceraldehyde | mitochondrion | 1.1.1.2, 1.1.1.21, 1.1.1.372 | Akr1a1 or Akr1b1 | -
r0393: Alcohol dehydrogenase (glycerol), mitochondria | h2o + NAD+ + d-glyceraldehyde -> 2 H+ + NADH + d-glycerate | mitochondrion | 1.2.1.3 | LOC100757658 or Aldh2 or Aldh1b1 or Aldh9a1 or Aldh7a1 | -
r0340: ATP:(R)-glycerate 3-phosphotransferase Glycine, serine and threonine metabolism EC:2.7.1.31 | atp c10h12n5o13p3 + d-glycerate -> H+ + adp c10h12n5o10p2 + 3-phospho-d-glycerate | mitochondrion | 2.7.1.31 | Glyctk | -
ACOD: Aconitate decarboxylase | co2 + itaconate c5h4o4 <-> H+ + cis-aconitate | mitochondrion | - | Acod1 | -
ALCD1: alcohol dehydrogenase (methanol) | NAD+ + methanol <-> H+ + NADH + formaldehyde | cytosol | 1.1.1.244 | LOC100767633 or LOC100756617 or LOC100760081 or LOC100767061 or Adh7 or Adh5 or Adhfe1 or LOC100773005 | -
r1377: S-(hydroxymethyl)glutathione synthase | reduced glutathione + formaldehyde <-> s-(hydroxymethyl)glutathione(1-) | cytosol | - | - | -
r1378: S-(hydroxymethyl)glutathione dehydrogenase | NAD+ + s-(hydroxymethyl)glutathione(1-) <-> H+ + NADH + s-formylglutathione | cytosol | - | Adh5 | -
ATAx: ATPase | h2o + atp c10h12n5o13p3 -> H+ + adp c10h12n5o10p2 + phosphate | peroxisome | - | Atad1 | -
CATp: catalase A, peroxisomal | 2 hydrogen peroxide -> 2 h2o + o2 | peroxisome | 1.11.1.21, 1.11.1.6 | Cat | -
DHPS: Deoxyhypusine Synthase | spermidine + l-lysinium(1+) <-> 2 H+ + 1 3 diaminopropane c3h12n2 + deoxyhypusine | cytosol | - | Dhps | -
FADRx2: flavin reductase (NADPH) | H+ + NADPH + FAD -> NADP+ + FADH2 | cytosol | 1.5.1.30, 1.5.1.45 | Blvrb or Blvra | -
FCYTOB5OXRr: NADH:ferricytochrome-b5 oxidoreductase | NADH + 2 ferricytochrome b5 -> H+ + NAD+ + 2 ferrocytochrome b5 | endoplasmic reticulum | - | LOC100773531 or LOC100752211 or LOC100765093 | -
FCYTOB5OXRyr: NADPH:ferricytochrome-b5 oxidoreductase | NADPH + 2 ferricytochrome b5 -> H+ + NADP+ + 2 ferrocytochrome b5 | endoplasmic reticulum | - | LOC100760537 | -
HMR_7741: Ferredoxin:NADP+ Oxidoreductase | H+ + NADP+ + 2 reduced <-> NADPH + 2 oxidized | mitochondrion | - | Fdxr | -
HMR_9801: GTP:5-Hydroxy-L-Lysine O-Phosphotransferase | gtp c10h12n5o14p3 + 5-Hydroxylysine <-> gdp c10h12n5o11p2 + 5-phosphonooxy-l-lysine | cytosol | - | Hykk | -
PCS: Propanoate:CoA Synthase | atp c10h12n5o13p3 + 2 H+ + propionate (n-c3:0) -> diphosphate + propinol adenylate | cytosol | - | Acss2 or Aacs | -
r0220: Propinol adenylate:CoA ligase (AMP-forming) | CoA + propinol adenylate <-> amp c10h12n5o7p + 2 H+ + propanoyl-coa | cytosol | - | Acss2 or Aacs | -
PCSm: Propanoate:CoA Synthase, mitochondrial | 2 H+ + atp c10h12n5o13p3 + propionate (n-c3:0) -> diphosphate + propinol adenylate | mitochondrion | - | Acss2 or Aacs | -
r0221: Propinol adenylate:CoA ligase (AMP-forming) | CoA + propinol adenylate <-> 2 H+ + propanoyl-coa + amp c10h12n5o7p | mitochondrion | - | Acss2 or Aacs | -
r0683: Propanoyl Coenzyme A: (Acceptor) 2, 3-Oxidoreductase | ubiquinone-10 + propanoyl-coa -> ubiquinol-10 + acryloyl-coa(4-) | mitochondrion | - | Acadm | -
PPA2: inorganic triphosphatase | h2o + inorganic triphosphate -> H+ + diphosphate + phosphate | cytosol | 3.6.1.25 | - | -
PPAer: inorganic diphosphatase, endoplasmic reticulum | h2o + diphosphate -> H+ + 2 phosphate | endoplasmic reticulum | 3.6.1.1 | G6pc2 or G6pc3 or G6pc1 | -
PPAn: inorganic diphosphatase, nuclear | h2o + diphosphate -> H+ + 2 phosphate | nucleus | 3.6.1.1 | Lhpp | -
PRDX: Peroxidase (multiple substrates) | hydrogen peroxide + methanol -> 2 h2o + formaldehyde | cytosol | 1.11.1.21, 1.11.1.6, 1.11.1.7 | Prdx6 or Epx | -
R_group_phosphotase_1: R group phosphotase 1 | atp c10h12n5o13p3 + CoA + rtotal c -> amp c10h12n5o7p + diphosphate + rtotalcoa c | cytosol | - | - | -
R_group_phosphotase_3: R group phosphotase 3 | atp c10h12n5o13p3 + CoA + r total 3 position -> amp c10h12n5o7p + diphosphate + rtotal3coa c | cytosol | - | - | -
r0196: Succinyl Coenzyme A:Glycine C-Succinyl-Transferase (Decarboxylating) | glycine + succinyl-coa <-> CoA + 2-amino-3-oxoadipate | mitochondrion | - | Alas1 or Alas2 | -
r0517: Succinyl Coenzyme A:Glycine C-Succinyl-Transferase (Decarboxylating) | H+ + 2-amino-3-oxoadipate <-> co2 + 5-amino-4-oxopentanoate | mitochondrion | - | Alas1 or Alas2 | -
r0317: citrate hydro-lyase Citrate cycle (TCA cycle) / Glyoxylate and dicarboxylate metabolism EC:4.2.1.4 | citrate <-> h2o + cis-aconitate(3-); (1z)-prop-1-ene-1,2,3-tricarboxylat | mitochondrion | - | Aco2 or Aco1 | -
r0426: isocitrate hydro-lyase Citrate cycle (TCA cycle) / Glyoxylate and dicarboxylate metabolism EC:4.2.1.3 | isocitrate <-> h2o + cis-aconitate(3-); (1z)-prop-1-ene-1,2,3-tricarboxylat | mitochondrion | - | Aco2 or Aco1 | -
r0318: Propanoate:CoA ligase (AMP-forming) Propanoate metabolism EC:6.2.1.1 EC:6.2.1.17 | atp c10h12n5o13p3 + 2 H+ + propionate (n-c3:0) -> diphosphate + propinol adenylate | cytosol | - | Acss3 or Acss2 or Acss1 | -
r0319: Propanoate:CoA ligase (AMP-forming) Propanoate metabolism EC:6.2.1.1 EC:6.2.1.17 | 2 H+ + atp c10h12n5o13p3 + propionate (n-c3:0) -> diphosphate + propinol adenylate | mitochondrion | - | Acss3 or Acss2 or Acss1 | -
r0380: Lactose 6-phosphate galactohydrolase | h2o + lactose-6p <-> phosphate + lactose c12h22o11 | extracellular space | - | Glb1 | -
r0392: Alcohol dehydrogenase (glycerol) | h2o + NAD+ + d-glyceraldehyde -> 2 H+ + NADH + d-glycerate | cytosol | - | LOC100757658 or Aldh2 or Aldh1b1 or Aldh9a1 or Aldh7a1 | -
r0408: Phosphofructokinase (s7p) | atp c10h12n5o13p3 + sedoheptulose 7-phosphate -> H+ + adp c10h12n5o10p2 + sedoheptulose 1,7-bisphosphate(4-) | cytosol | - | Pfkp or Pfkl or Pfkm | -
r0407: Sedoheptulose 1,7-bisphosphate:D-glyceraldehyde-3-phosphate-lyase | sedoheptulose 1,7-bisphosphate(4-) <-> dihydroxyacetone phosphate + d-erythrose 4-phosphate | cytosol | - | Aldoa or Aldob or Aldoc | -
r0409: Phosphofructokinase (s7p:UTP) | Uridine 5'-triphosphate + sedoheptulose 7-phosphate -> H+ + udp c9h11n2o12p2 + sedoheptulose 1,7-bisphosphate(4-) | cytosol | - | Pfkp or Pfkl or Pfkm | -
r0424: Isocitrate:NADP+ oxidoreductase (decarboxylating) Citrate cycle (TCA cycle) EC:1.1.1.42 | isocitrate + NADP+ <-> H+ + NADPH + oxalatosuccinate(3-) | peroxisome | 1.1.1.42 | Idh1 or Idh2 | -
r0084: oxalosuccinate carboxy-lyase (peroxisomal) | H+ + oxalatosuccinate(3-) <-> 2-oxoglutarate + co2 | peroxisome | 1.1.1.42 | Idh1 or LOC100761102 | -
r0548: Aldehyde:NADP+ oxidoreductase Phenylalanine metabolism EC:1.2.1.5 | h2o + NADP+ + phenylacetaldehyde <-> 2 H+ + NADPH + phenylacetic acid | mitochondrion | 1.2.1.19, 1.2.1.5 | Aldh1b1 or Aldh2 or Aldh4a1 or Aldh5a1 or Aldh6a1 or LOC100755596 or LOC100757371 or Aldh1a3 | -
r0546: Aldehyde dehydrogenase (phenylacetaldehyde, NAD) | h2o + NAD+ + phenylacetaldehyde <-> 2 H+ + NADH + phenylacetic acid | mitochondrion | 1.2.1.39, 1.2.1.5 | Aldh1a3 or LOC100755596 or LOC100761706 or LOC100768654 or LOC100757658 or LOC100757371 or LOC100768367 or Aldh7a1 or Aldh9a1 or Aldh3b2 or Aldh1a2 or LOC100756470 or Aldh8a1 | -
r0627: Galactosylglycerol galactohydrolase | h2o + galactosylglycerol <-> d-galactose + glycerol | extracellular space | 3.2.1.22 | Gla | -
r1411: D-Galactosyl-N-acetyl-D-galactosaminyl-(N-acetylneuraminyl)-D- galactosyl-D-glucosylceramide galactohydrolase EC:3.2.1.23 | h2o + gm1-pool <-> d-galactose + gm2-pool | extracellular space | - | Glb1 | -
r0737: 3-Ketolactose galactohydrolase | h2o + 3-ketolactose <-> d-glucose + 3-keto-beta-d-galactose | extracellular space | 3.2.1.23 | Glb1 | -
r0752: 3,4-Dihydroxymandelaldehyde:NAD+ oxidoreductase Tyrosine metabolism EC:1.2.1.5 | h2o + NAD+ + 3,4-dihydroxymandelaldehyde <-> 2 H+ + NADH + 3,4-dihydroxymandelate | mitochondrion | 1.2.1.5 | Aldh2 or LOC100757371 or Aldh1b1 or LOC100755596 or Aldh1a3 | -
r0753: 3,4-Dihydroxymandelaldehyde:NADP+ oxidoreductase Tyrosine metabolism EC:1.2.1.5 | h2o + NADP+ + 3,4-dihydroxymandelaldehyde <-> 2 H+ + NADPH + 3,4-dihydroxymandelate | mitochondrion | 1.2.1.5 | LOC100755596 or LOC100757371 or Aldh3b2 or Aldh1a3 | -
r0754: 3-Methoxy-4-hydroxyphenylacetaldehyde:NAD+ oxidoreductase | h2o + NAD+ + 3-methoxy-4-hydroxyphenylacetaldehyde <-> 2 H+ + NADH + homovanillate | mitochondrion | 1.2.1.5 | LOC100755596 or LOC100757371 or Aldh3b2 or Aldh1a3 | -
r0755: 3-Methoxy-4-hydroxyphenylacetaldehyde:NADP+ oxidoreductase Tyrosine metabolism EC:1.2.1.5 | h2o + NADP+ + 3-methoxy-4-hydroxyphenylacetaldehyde <-> 2 H+ + NADPH + homovanillate | mitochondrion | - | Aldh2 or LOC100757371 or Aldh1b1 or LOC100755596 or Aldh1a3 | -
r0756: 3-Methoxy-4-hydroxyphenylglycolaldehyde:NAD+ oxidoreductase Tyrosine metabolism EC:1.2.1.5 | h2o + NAD+ + 3-methoxy-4-hydroxyphenylglycolaldehyde <-> 2 H+ + NADH + 3-methoxy-4-hydroxymandelate | mitochondrion | 1.2.1.5 | Aldh2 or LOC100757371 or Aldh1b1 or LOC100755596 or Aldh1a3 | -
r0757: 3-Methoxy-4-hydroxyphenylglycolaldehyde:NADP+ oxidoreductase Tyrosine metabolism EC:1.2.1.5 | h2o + NADP+ + 3-methoxy-4-hydroxyphenylglycolaldehyde <-> 2 H+ + NADPH + 3-methoxy-4-hydroxymandelate | mitochondrion | 1.2.1.5 | Aldh2 or LOC100757371 or Aldh1b1 or LOC100755596 or Aldh1a3 | -
r0774: Uroporphyrinogen decarboxylase (uroporphyrinogen I) | 4 H+ + uroporphyrinogen i(8-) -> 4 co2 + coproporphyrinogen i | extracellular space | - | Urod | -
r0775: Formamidopyrimidine nucleoside triphosphate 7,8-8,9-dihydrolase | h2o + formamidopyrimidine nucleoside triphosphate <-> 5 H+ + formate + 2,5-diaminopyrimidine nucleoside triphosphate | cytosol | 3.5.4.16 | Gch1 | -
r0779: 3-Hydroxy-2-Methylpropanoyl Coenzyme A Hydrolase | h2o + 3-hydroxyisobutyryl coenzyme a -> CoA + H+ + 3-hydroxy-2-methylpropanoate | mitochondrion | - | Hibch | -
r1453: L-Proline: (Acceptor) Oxidoreductase | l-proline + ubiquinol-10 <-> 5 H+ + 1-pyrroline-5-carboxylate + ubiquinone-10 | mitochondrion | - | Prodh | -
RBTLP: D-Ribulokinase | atp c10h12n5o13p3 + ribitol -> H+ + adp c10h12n5o10p2 + d-ribitol 5-phosphate | cytosol | - | Fggy | -
RE0383C: RE0383 | NADP+ + l-gulonate <-> H+ + NADPH + d-glucuronate | cytosol | - | Akr1a1 or Akr1b1 | -
RE0702C: RE0702 | H+ + hydrogen peroxide + thiocyanate <-> h2o + hypothiocyanite | cytosol | - | Lpo | -
RE0702E: RE0702 | H+ + hydrogen peroxide + thiocyanate <-> h2o + hypothiocyanite | extracellular space | - | Lpo or Epx | -
RE2513C: RE2513 | H+ + hydrogen peroxide + chloride <-> h2o + hypochlorous acid | cytosol | 1.11.2.2 | Tpo or Prdx6 | -
RE2541L: RE2541 | h2o + gama-cehc-glucuronide <-> H+ + d-glucuronate + gama-carboxyethyl-hydroxychroman | lysosome | - | Gusb | -
RE3381L: RE3381 | h2o + alpha-cehc-glucuronide <-> H+ + d-glucuronate + alpha-Cehc | lysosome | - | Gusb | -
TRDR2: NAD(P)H quinone dehydrogenase 1 | H+ + NADPH + ubiquinone-10 -> NADP+ + ubiquinol-10 | cytosol | - | Txnrd1 or Nqo1 | -
TRDR3: NAD(P)H quinone dehydrogenase 2 | H+ + NADH + ubiquinone-10 -> NAD+ + ubiquinol-10 | cytosol | - | Txnrd1 or Nqo1 | -
r0451: 2-Oxoadipate:lipoamde 2-oxidoreductase(decarboxylating and acceptor-succinylating) | H+ + lipoamide c8h15nos2 + 2 oxoadipate c6h6o5 -> co2 + s-glutaryldihydrolipoamide | mitochondrion | 1.2.4.2 | Ogdh or Ogdhl or Dhtkd1 | -
r0557: Glutaryl-CoA:dihydrolipoamide S-succinyltransferase Lysine degradation EC:2.3.1.61 | CoA + s-glutaryldihydrolipoamide -> dihydrolipoamide c8h17nos2 + glutaryl coenzyme a | mitochondrion | 2.3.1.61 | Dlst | -
r0642: (S)-Methylmalonate semialdehyde:NAD+ oxidoreductase | h2o + NAD+ + 2-methyl-3-oxopropanoate <-> 2 H+ + NADH + methylmalonate | cytosol | 1.2.1.3 | LOC100757658 or Aldh2 or Aldh1b1 or Aldh9a1 or Aldh7a1 | -
r0644: (S)-Methylmalonate semialdehyde:oxygen oxidoreductase | h2o + o2 + 2-methyl-3-oxopropanoate -> H+ + hydrogen peroxide + methylmalonate | cytosol | 1.2.3.1 | LOC100765484 or LOC113830655 | -
r0795: Spontaneous reaction | h2o + hydroxidodioxidosulfidosulfate(1-) -> 2 H+ + sulfate + hydrosulfide | cytosol | - | - | -
HMR_9516: [Pyruvate Dehydrogenase (Lipoamide)]-Phosphate Phosphohydrolase | h2o + [pyruvate dehydrogenase (acetyl-transferring)] phosphate -> phosphate + [pyruvate dehydrogenase (acetyl-transferring)] | cytosol | - | Pdp1 or Pdp2 | -
HMR_9517: ATP:[Pyruvate Dehydrogenase (Lipoamide)] Phosphotransferase | atp c10h12n5o13p3 + [pyruvate dehydrogenase (acetyl-transferring)] -> H+ + adp c10h12n5o10p2 + [pyruvate dehydrogenase (acetyl-transferring)] phosphate | cytosol | - | Pdk4 or Pdk2 or Pdk3 or Pdk1 | -
HMR_9577: Non-Specific Serine/Threonine Protein Kinase | atp c10h12n5o13p3 + protein -> adp c10h12n5o10p2 + phosphoprotein | cytosol | - | Camkk1 or Prkar2b or Map3k14 or Map3k9 or Cdkl3 or Mark4 or Cdkl5 or Camk1g or Dyrk4 or Map4k3 or Clk1 or Prkch or Vrk2 or Map2k3 or Dapk2 or Trio or Mapk9 or Eif2ak2 or Cdk14 or Camk2b or Riok2 or Cdk17 or Wnk1 or Hipk2 or Pkn2 or Map2k4 or Slk or Prkcq or Cdk13 or LOC100756860 or Rock1 or Mast4 or Mapk6 or Tesk2 or Csnk2a2 or Map4k4 or LOC100773612 or Myo3b or Prkaca or Rps6ka6 or Speg or Mark2 or Stk10 or Map3k13 or Nuak1 or Mark3 or Map2k7 or Pak3 or Araf or Mok or Stk17b or Ulk2 or Map3k4 or Mast2 or Eif2ak1 or Nlk or Aurka or Mapkapk5 or Irak3 or Map3k20 or Trpm7 or Map3k1 or LOC100757928 or Srpk1 or Cdc7 or Mast3 or Mknk2 or Mapk1 or Cdkl1 or Vrk1 or Rps6ka5 or Sgk2 or Stk4 or Csnk2a1 or Pak5 or Riok3 or Pim2 or Cdk16 or Stk24 or Mapk3 or Sgk3 or Ripk2 or Ikbkb or Stk3 or Map4k1 or Dmpk or Vrk3 or Aurkc or Dyrk1b or Akt2 or Prkd2 or Mast1 or Cdk6 or Prkag2 or Limk1 or Tgfbr1 or Tesk1 or Mapk8 or Bmpr1a or Map3k8 or Prkar1a or LOC100771767 or LOC100754361 or Hipk3 or Camkk2 or Mak or Mapk14 or Stk38 or Cilk1 or Prpf4b or Ttk or Cert1 or Clk4 or Csnk1a1 or Prkar2a or Mapkapk3 or Acvr2b or Nek4 or Acvr1 or Stk16 or Pask or Stk25 or Prkd3 or Aak1 or Mark1 or Akt3 or Cdk18 or Nek2 or Rps6ka1 or Stk11 or Sgk1 or Trpm6 or Nek6 or Nek9 or Mastl or Acvr2a or Cit or Pkn1 or Cdk2 or Acvr1c or Riok1 or Gtf2f1 or Stk35 or Wnk4 or Prkcg or Map2k2 or Dyrk2 or Pkmyt1 or Eif2ak4 or Ripk3 or Prkcsh or Stk33 or Pak4 or Map3k10 or Pnck or Lats1 or Prkab2 or Raf1 or Prkaa1 or Cdk8 or Dstyk or Dclk1 or Csnk1g2 or Cdk7 or Irak2 or Camk1 or Rock2 or Ern2 or Stk26 or Taok3 or Srpk2 or Map3k7 or Amhr2 or Acvr1b or Nek3 or Rps6kc1 or Cdk9 or Prpf4 or Ripk1 or Nek1 or Map2k5 or LOC100758984 or Cdk15 or LOC100774629 or Cdkl2 or Acvrl1 or Map3k12 or Tssk4 or Pdpk1 or Mink1 or Csnk1d or Mapk4 or Hunk or Akt1 or Plk4 or Map3k6 or Prkacb or Ikbke or Dyrk3 or Map3k21 or Cdc42bpa or Plk2 or Mylk4 or Tlk2 or Cask or Taf1 or Camk2g or Pak1 or LOC100754226 or Chek1 or Taok2 or Lats2 or Csnk1g3 or Nek7 or Uhmk1 or Camk4 or Stk32b or Prkca or Lrrk1 or Tnik or Cdk19 or Cdk20 or Mapk13 or LOC100754771 or Smg1 or Dyrk1a or Braf or Pink1 or Pskh1 or LOC100757073 or LOC100757365 or Pkn3 or Taok1 or Sik3 or Nek8 or Rps6ka4 or Prkaa2 or Tssk3 or Mapkapk2 or Hipk1 or Stk36 or Tgfbr2 or Nuak2 or Prkci or Snrk or Prkcd or Cdk5 or Fastk or Wnk2 or Melk or Stk32c or Ilk or Wee1 or Mapk7 or Prkcb or Plk1 or Cdk12 or Dapk3 or Ulk4 or Map4k2 or Pbk or Mlkl or Stk32a or Bub1 or Map3k2 or Sik2 or Cdk1 or Dclk2 or Prkce or Cdc42bpg or Eif2ak3 or Mos or Map3k11 or Plk3 or Brsk2 or Atr or Rps6kb2 or Clk2 or Ulk1 or Rps6ka3 or Ern1 or Gak or Aurkb or Clk3 or Pak2 or Map3k15 or Mapk15 or Aatk or Limk2 or Camk1d or Ripk4 or LOC100770091 or Chek2 or Prkx or Irak1 or Prkd1 or Srpk3 or Cdk10 or Mapk11 or Bcr or Mapk12 or Prkar1b or Sbk1 or Stk31 or Pik3r4 or Wnk3 or Dapk1 or Nek5 or Map3k5 or Irak4 or Pim3 or Tlk1 or Stk39 or Cdc42bpb or Map3k3 or Bmpr2 or Stk19 or Csnk2b or Cdkl4 or Tssk2 or Stk38l or Tssk1b or Chuk or LOC100766643 or Wee2 or LOC100773089 or Cdk3 | -
HMR_9578: Phosphoprotein Phosphohydrolase | h2o + phosphoprotein -> phosphate + protein | cytosol | - | LOC100761879 or Phlpp2 or Ctdp1 or Ppp2r3a or Ppp2r2c or LOC100760949 or Dusp12 or Phlpp1 or Ssh1 or Ppef1 or Ppm1f or Cdkn3 or Ppm1a or Ppp2cb or Ppp3cb or Ptpmt1 or Dusp16 or Epm2a or Dusp22 or Ppm1g or Ppp6c or Ppp1r3c or Dusp1 or Dusp4 or Ppp3cc or Rpap2 or Styxl1 or Dusp9 or Ppp1r1b or Ilkap or Dusp26 or Ppp1r1a or Ppp2r1b or Ppm1b or Dusp5 or LOC100752571 or Dusp6 or Ssh2 or Dusp10 or Dusp11 or Ctdsp1 or Ctdspl or Dusp15 or Ppp4c or Ppp1r3a or Ppp2r2b or Dusp2 or Dusp23 or Dusp14 or Dusp19 or Ppm1k or Dusp7 or Ppm1m or Ublcp1 or Dusp18 or Ppm1d or Ppp1ca or Ssh3 or Ppm1e or Ctdsp2 or Ppp1r2 or Dusp8 or Dusp28 or Dusp29 or LOC100755361 or Styxl2 or Ppp1cb or Ppp3r1 or Ppp2r2a or Pgam5 | -
r0023: NADH:Ferricytochrome-B5 Oxidoreductase | NADH + 2 ferricytochrome b5 -> H+ + NAD+ + 2 ferrocytochrome b5 | cytosol | - | LOC100773531 or LOC100752211 or LOC100765093 | -
r0510: Steroyl Coenzyme A, Hydrogen-Donor:Oxygen Oxidoreductase Polyunsaturated Fatty Acid Biosynthesis | 2 H+ + o2 + palmitoyl-coa (n-c16:0coa) + 2 ferrocytochrome b5 -> 2 h2o + hexadec-2-enoyl-CoA + 2 ferricytochrome b5 | cytosol | - | LOC100750890 or Scd5 | -
r0068: Acetyl adenylate:CoA ligase (AMP-forming) Pyruvate metabolism EC:6.2.1.1 | CoA + acetyl adenylate -> amp c10h12n5o7p + H+ + acetyl-coa | cytosol | 6.2.1.1 | Acss2 or Acss1 | -
SIAOACET: sialate O-acetyltransferase | H+ + acetyl-coa + n-acetylneuraminate -> CoA + n-acetyl-7-o-acetylneuraminate | cytosol | - | Casd1 | -
SIAACTE: N-Acyl-O-Acetylneuraminate O-Acetylesterase | h2o + n-acetyl-7-o-acetylneuraminate -> 2 H+ + acetate + n-acetylneuraminate | cytosol | - | Siae | -
r0097: Acetate:CoA ligase (AMP-forming) Pyruvate metabolism EC:6.2.1.1 | atp c10h12n5o13p3 + H+ + acetate -> diphosphate + acetyl adenylate | cytosol | 6.2.1.1 | Acss2 or Acss1 | -
r1164: EC:2.3.1.26 | chsterol c + palmitoyl-coa (n-c16:0coa) -> CoA + cholesterol-ester-palm | endoplasmic reticulum | - | Soat1 or Soat2 | -
r1172: EC:3.1.1.13 | h2o + cholesterol-ester-palm -> H+ + chsterol c + hexadecanoate (n-c16:0) | endoplasmic reticulum | - | Lipa or Cel | -
r1165: EC:2.3.1.26 | chsterol c + trans-hexadec-2-enoyl-coa -> CoA + cholesterol-ester-palmn | endoplasmic reticulum | - | Soat1 or Soat2 | -
r1174: EC:3.1.1.13 | h2o + cholesterol-ester-palmn -> H+ + chsterol c + hexadecenoate (n-c16:1) | endoplasmic reticulum | - | Lipa or Cel or Soat1 or Soat2 | -
r1166: Sterol O-Acyltransferase | chsterol c + stearoyl-coa (n-c18:0coa) -> CoA + cholest-5-en-3beta-yl octadecanoate | endoplasmic reticulum | - | Soat1 or Soat2 | -
r1175: Sterol Esterase | h2o + cholest-5-en-3beta-yl octadecanoate -> H+ + chsterol c + octadecanoate (n-c18:0) | endoplasmic reticulum | - | Lipa or Cel | -
r1167: EC:2.3.1.26 | chsterol c + octadecenoyl-coa (n-c18:1coa) -> CoA + cholesterol-ester-ol | endoplasmic reticulum | - | Soat1 or Soat2 | -
r1177: EC:3.1.1.13 | h2o + cholesterol-ester-ol -> H+ + chsterol c + octadecenoate (n-c18:1) | endoplasmic reticulum | - | Soat1 or Soat2 or Lipa or Cel | -
r1168: EC:2.3.1.26 | chsterol c + linoleic coenzyme a -> CoA + Cholesteryl linoleate | endoplasmic reticulum | - | Soat1 or Soat2 | -
r1179: EC:3.1.1.13 | h2o + Cholesteryl linoleate -> H+ + chsterol c + Linoleic Acid | endoplasmic reticulum | - | Soat1 or Soat2 or Lipa or Cel | -
r1169: EC:2.3.1.26 | chsterol c + gamma-linolenoyl-coa -> CoA + cholesterol-ester-ala | endoplasmic reticulum | - | Soat1 or Soat2 | -
r1181: EC:3.1.1.13 | h2o + cholesterol-ester-ala -> H+ + chsterol c + alpha-linolenic acid, c18:3, n-3 | endoplasmic reticulum | - | Soat1 or Soat2 or Lipa or Cel | -
r1170: EC:2.3.1.26 | chsterol c + gamma-linolenoyl-coa -> CoA + cholesterol-ester-gla | endoplasmic reticulum | - | Soat1 or Soat2 | -
r1182: EC:3.1.1.13 | h2o + cholesterol-ester-gla -> H+ + chsterol c + gamma-linolenic acid | endoplasmic reticulum | - | Soat1 or Soat2 or Lipa or Cel | -
r1171: EC:2.3.1.26 | chsterol c + c20:4-coa -> CoA + cholesteryl arachidonate, cholesterol-ester (20:4, delta 5,8,11,14) | endoplasmic reticulum | - | Soat1 or Soat2 | -
r1183: EC:3.1.1.13 | h2o + cholesteryl arachidonate, cholesterol-ester (20:4, delta 5,8,11,14) -> H+ + chsterol c + arachidonic acid | endoplasmic reticulum | - | Soat1 or Soat2 or Lipa or Cel | -
SOAT3: EC:2.3.1.26 | chsterol c + 9-octadecenoyl-coa; cis-9-octadecenoyl-coa -> CoA + cholesterol-ester-ol | endoplasmic reticulum | - | Soat1 or Soat2 | -
r1431: 2-Deoxyuridine 5-Diphosphate:Oxidized-Thioredoxin 2-Oxidoreductase | h2o + dadp c10h12n5o9p2 + oxidized thioredoxin -> adp c10h12n5o10p2 + reduced thioredoxin | mitochondrion | - | Rrm2b and Rrm1 and Rrm2 | -
r1433: NADPH:Oxidized-Thioredoxin Oxidoreductase | NADP+ + reduced thioredoxin -> H+ + NADPH + oxidized thioredoxin | mitochondrion | - | Txnrd2 or Txnrd1 | -